lane121s003963_shovill (franciscozorrilla/soil_auxo): Murein Biosynthesis
Organism: an organism or community that the file does not name
8 reactions and 5 genes.
The model file names no subsystems; reactions are grouped by the subsystem or pathway that their identifiers have in BiGG, VMH, KEGG or MetaCyc, so a group may be only a fragment of its pathway.

reaction | equation | compartment | EC | gene rule | PMID
Murein D,D-carboxypeptidase (murein5p3p) (periplasm) | H2O + Two linked disacharide pentapeptide and tripeptide murein units (uncrosslinked, middle of chain) -> D-Alanine + Two linked disacharide tetrapeptide and tripeptide murein units (uncrosslinked, middle of chain) | periplasm | 3.4.16.4 | contig00019_2 | -
Murein L,D-carboxypeptidase (murein4p3p) (periplasm) | H2O + Two linked disacharide tetrapeptide and tripeptide murein units (uncrosslinked, middle of chain) -> D-Alanine + Two linked disacharide tripeptide murein units (uncrosslinked, middle of chain) | periplasm | 3.4.17.13 | - | -
Murein polymerizing transglycosylase | 2 Undecaprenyl-diphospho-N-acetylmuramoyl-(N-acetylglucosamine)-L-ala-D-glu-meso-2,6-diaminopimeloyl-D-ala-D-ala [cytosol] -> 2 H+ [cytosol] + Two linked disacharide pentapeptide murein units (uncrosslinked, middle of chain) [periplasm] + 2 Undecaprenyl diphosphate [cytosol] | several | - | contig00016_23 or contig00019_28 | -
Murein crosslinking transpeptidase 1A:(A2pm->D-ala) (periplasm) | Two linked disacharide pentapeptide murein units (uncrosslinked, middle of chain) -> D-Alanine + Two disacharide linked murein units, pentapeptide crosslinked tetrapeptide (A2pm->D-ala) (middle of chain) | periplasm | - | contig00009_131 or contig00012_58 | -
Murein D,D-carboxypeptidase (murein5px4p) (periplasm) | H2O + Two disacharide linked murein units, pentapeptide crosslinked tetrapeptide (A2pm->D-ala) (middle of chain) -> D-Alanine + Two disacharide linked murein units, tetrapeptide corsslinked tetrapeptide (A2pm->D-ala) (middle of chain) | periplasm | 3.4.16.4 | contig00019_2 | -
Murein crosslinking transpeptidase 1B:(A2pm->A2pm) (periplasm) | Two linked disacharide pentapeptide murein units (uncrosslinked, middle of chain) -> D-Alanyl-D-alanine + Two disacharide linked murein units, pentapeptide corsslinked tripeptide (A2pm->A2pm) (middle of chain) | periplasm | - | contig00012_58 | -
Murein D,D-carboxypeptidase (murein5p5p) (periplasm) | H2O + Two linked disacharide pentapeptide murein units (uncrosslinked, middle of chain) -> D-Alanine + Two linked disacharide pentapeptide and tetrapeptide murein units (uncrosslinked, middle of chain) | periplasm | 3.4.16.4 | contig00019_2 | -
Murein D,D-carboxypeptidase (murein5p4p) (periplasm) | H2O + Two linked disacharide pentapeptide and tetrapeptide murein units (uncrosslinked, middle of chain) -> D-Alanine + Two linked disacharide tetrapeptide murein units (uncrosslinked, middle of chain) | periplasm | 3.4.16.4 | contig00019_2 | -